One subsystem of EMBL GEMs Muricauda lutaonensis CC HSB 11, a genome-scale metabolic model of Muricauda lutaonensis CC HSB 11: 14 reactions and 12 genes.
The model file names no subsystems; reactions are grouped by the subsystem or pathway that their identifiers have in BiGG, VMH, KEGG or MetaCyc, so a group may be only a fragment of its pathway.

- ATP + Alpha-D-Ribose 5-phosphate <-> AMP + H+ + 5-Phospho-alpha-D-ribose 1-diphosphate in the cytosol. Phosphoribosylpyrophosphate synthetase (EC 2.7.6.1), encoded by WP_045801977.1.
- ATP + 5-Phospho-alpha-D-ribose 1-diphosphate -> Diphosphate + 1-(5-Phosphoribosyl)-ATP in the cytosol. ATP phosphoribosyltransferase (EC 2.4.2.17), encoded by WP_045802862.1.
- H2O + 1-(5-Phosphoribosyl)-ATP -> H+ + Diphosphate + 1-(5-Phosphoribosyl)-AMP in the cytosol. Phosphoribosyl-ATP pyrophosphatase (EC 3.6.1.31), encoded by WP_045802867.1.
- H2O + 1-(5-Phosphoribosyl)-AMP -> 1-(5-Phosphoribosyl)-5-[(5-phosphoribosylamino)methylideneamino]imidazole-4-carboxamide in the cytosol. Phosphoribosyl-AMP cyclohydrolase (EC 3.5.4.19), encoded by WP_045802867.1.
- 1-(5-Phosphoribosyl)-5-[(5-phosphoribosylamino)methylideneamino]imidazole-4-carboxamide <-> 5-[(5-phospho-1-deoxyribulos-1-ylamino)methylideneamino]-1-(5-phosphoribosyl)imidazole-4-carboxamide in the cytosol. 1-(5-phosphoribosyl)-5-[(5-phosphoribosylamino)methylideneamino)imidazole-4-carboxamide isomerase (EC 5.3.1.16), encoded by WP_084598235.1.
- L-Glutamine + 5-[(5-phospho-1-deoxyribulos-1-ylamino)methylideneamino]-1-(5-phosphoribosyl)imidazole-4-carboxamide -> 5-Amino-1-(5-Phospho-D-ribosyl)imidazole-4-carboxamide + D-erythro-1-(Imidazol-4-yl)glycerol 3-phosphate + L-Glutamate + H+ in the cytosol. Imidazole-glycerol-3-phosphate synthase (EC 4.1.3.-), encoded by WP_045802866.1.
- D-erythro-1-(Imidazol-4-yl)glycerol 3-phosphate -> H2O + 3-(Imidazol-4-yl)-2-oxopropyl phosphate in the cytosol. Imidazoleglycerol-phosphate dehydratase (EC 4.2.1.19), encoded by WP_045802864.1.
- L-Glutamate + 3-(Imidazol-4-yl)-2-oxopropyl phosphate -> 2-Oxoglutarate + L-Histidinol phosphate in the cytosol. Histidinol-phosphate transaminase (EC 2.6.1.9), encoded by WP_084598234.1.
- H2O + L-Histidinol phosphate -> L-Histidinol + Phosphate in the cytosol. Histidinol-phosphatase (EC 3.1.3.15), encoded by WP_045802864.1.
- H2O + L-Histidinol + 2 NAD+ -> 3 H+ + L-Histidine + 2 NADH in the cytosol. Histidinol dehydrogenase (EC 1.1.1.23), encoded by WP_045802863.1.
- L-Histidine -> Ammonium + Urocanate in the cytosol. Histidase r (EC 4.3.1.3), encoded by WP_045802011.1.
- H2O + Urocanate -> 4-Imidazolone-5-propanoate in the cytosol. Urocanase (EC 4.2.1.49), encoded by WP_045802009.1.
- H2O + 4-Imidazolone-5-propanoate -> H+ + N-Formimidoyl-L-glutamate in the cytosol. Imidazolonepropionase (EC 3.5.2.7), encoded by WP_045802010.1.
- H+ + H2O + N-Formimidoyl-L-glutamate -> L-Glutamate + Formamide in the cytosol. Formimidoylglutamase (EC 3.5.3.8), encoded by WP_045802008.1.

Genes: WP_045802862.1, WP_045802008.1, WP_045802011.1, WP_045802863.1, WP_045802864.1, WP_084598234.1, WP_045802866.1, WP_045802010.1, WP_045802867.1, WP_084598235.1, WP_045801977.1, WP_045802009.1

Subsystem: Histidine metabolism